One subsystem of ecModel_batch (SysBioChalmers/EnzymeConstrained_humanModels), a genome-scale metabolic model of Homo sapiens: 36 reactions and 17 genes.

- AMP [peroxisome] + phytanoyl-CoA [peroxisome] + PPi [peroxisome] + 0.00023148 prot_O14975 [extracellular] -> ATP [peroxisome] + CoA [peroxisome] + phytanic acid [peroxisome]. (No1), encoded by SLC27A2.
- ATP [peroxisome] + CoA [peroxisome] + phytanic acid [peroxisome] + 0.0095785 prot_O14975 [extracellular] -> AMP [peroxisome] + phytanoyl-CoA [peroxisome] + PPi [peroxisome]. (reversible) (No1), encoded by SLC27A2.
- AKG [peroxisome] + O2 [peroxisome] + phytanoyl-CoA [peroxisome] + 9.8666 prot_O14832 [extracellular] -> 2-hydroxyphytanoyl-CoA [peroxisome] + CO2 [peroxisome] + succinate [peroxisome]. (No1), encoded by PHYH.
- 2-hydroxyphytanoyl-CoA [peroxisome] + 2.0576e-06 prot_Q9UJ83 [extracellular] -> 2(S)-pristanal [peroxisome] + formyl-CoA [peroxisome]. (No1), encoded by HACL1.
- 2(S)-pristanal [peroxisome] + H2O [peroxisome] + NAD+ [peroxisome] + 9.8666 prot_O14832 [extracellular] -> (2R,6S,10S)-pristanate [peroxisome] + 2 H+ [peroxisome] + NADH [peroxisome]. (No1), encoded by PHYH.
- (2R,6S,10S)-pristanate + ATP + CoA -> pmet_HMR_3489 in the peroxisome. (arm), encoded by ACSL4 or ACOT2 or ACSL3 or ACSL1.
- 0.0095785 prot_O60488 [extracellular] + pmet_HMR_3489 [peroxisome] -> (2S)-pristanoyl-CoA [peroxisome] + AMP [peroxisome] + PPi [peroxisome]. (No1), encoded by ACSL4.
- (2S)-pristanoyl-CoA + O2 -> pmet_HMR_3498 in the peroxisome. (arm), encoded by ACOX3 or ACOX1.
- 12.8601 prot_O15254 [extracellular] + pmet_HMR_3498 [peroxisome] -> H2O2 [peroxisome] + trans-2,3-dehydropristanoyl-CoA [peroxisome]. (No1), encoded by ACOX3.
- H2O [peroxisome] + trans-2,3-dehydropristanoyl-CoA [peroxisome] + 1.5288e-07 prot_P40939 [extracellular] + 1.5288e-07 prot_Q08426 [extracellular] + 1.5288e-07 prot_O75521 [extracellular] + 1.5288e-07 prot_P42126 [extracellular] -> 3-hydroxypristanoyl-CoA [peroxisome]. (No1), encoded by HADHA and EHHADH and ECI1 and ECI2.
- 3-hydroxypristanoyl-CoA [peroxisome] + NAD+ [peroxisome] + 1.5288e-07 prot_Q08426 [extracellular] + 1.5288e-07 prot_P09110 [extracellular] + 1.5288e-07 prot_P51659 [extracellular] -> 3-ketopristanoyl-CoA [peroxisome] + H+ [peroxisome] + NADH [peroxisome]. (No1), encoded by ACAA1 and EHHADH and HSD17B4.
- 3-ketopristanoyl-CoA [peroxisome] + CoA [peroxisome] + 1.8769e-05 prot_P09110 [extracellular] + 1.8769e-05 prot_Q9ULV0 [extracellular] -> 4,8,12-trimethyltridecanoyl-CoA [peroxisome] + propanoyl-CoA [peroxisome]. (No1), encoded by ACAA1 and MYO5B.
- 4,8,12-trimethyltridecanoyl-CoA + O2 -> pmet_HMR_3506 in the peroxisome. (arm), encoded by ACOX3 or ACOX1.
- 12.8601 prot_O15254 [extracellular] + pmet_HMR_3506 [peroxisome] -> (4R,8R,12R)-trimethyl-(2E)-tridecenoyl-CoA [peroxisome] + H2O2 [peroxisome]. (No1), encoded by ACOX3.
- (4R,8R,12R)-trimethyl-(2E)-tridecenoyl-CoA [peroxisome] + H2O [peroxisome] + 1.5288e-07 prot_P40939 [extracellular] + 1.5288e-07 prot_Q08426 [extracellular] + 1.5288e-07 prot_O75521 [extracellular] + 1.5288e-07 prot_P42126 [extracellular] -> 3(R)-hydroxy-(4R,8R,12R)-trimethyl-tridecanoyl-CoA [peroxisome]. (No1), encoded by HADHA and EHHADH and ECI1 and ECI2.
- 3(R)-hydroxy-(4R,8R,12R)-trimethyl-tridecanoyl-CoA [peroxisome] + NAD+ [peroxisome] + 1.5288e-07 prot_Q08426 [extracellular] + 1.5288e-07 prot_P09110 [extracellular] + 1.5288e-07 prot_P51659 [extracellular] -> 3-oxo-(4R,8R,12R)-trimethyl-tridecanoyl-CoA [peroxisome] + H+ [peroxisome] + NADH [peroxisome]. (No1), encoded by ACAA1 and EHHADH and HSD17B4.
- 3-oxo-(4R,8R,12R)-trimethyl-tridecanoyl-CoA [peroxisome] + CoA [peroxisome] + 1.8769e-05 prot_P09110 [extracellular] + 1.8769e-05 prot_Q9ULV0 [extracellular] -> (2R,6R,10R)-trimethyl-hendecanoyl-CoA [peroxisome] + acetyl-CoA [peroxisome]. (No1), encoded by ACAA1 and MYO5B.
- (2R,6R,10R)-trimethyl-hendecanoyl-CoA [peroxisome] + 4.5612e-06 prot_Q9UHK6 [extracellular] -> (2S,6R,10R)-trimethyl-hendecanoyl-CoA [peroxisome]. (No1), encoded by AMACR.
- (2S,6R,10R)-trimethyl-hendecanoyl-CoA + O2 -> pmet_HMR_3512 in the peroxisome. (arm), encoded by ACOX3 or ACOX1.
- 12.8601 prot_O15254 [extracellular] + pmet_HMR_3512 [peroxisome] -> (2S,6R,10R)-trimethyl-(2E)-hendecenoyl-CoA [peroxisome] + H2O2 [peroxisome]. (No1), encoded by ACOX3.
- (2S,6R,10R)-trimethyl-(2E)-hendecenoyl-CoA [peroxisome] + H2O [peroxisome] + 1.5288e-07 prot_P40939 [extracellular] + 1.5288e-07 prot_Q08426 [extracellular] + 1.5288e-07 prot_O75521 [extracellular] + 1.5288e-07 prot_P42126 [extracellular] -> 3(R)-hydroxy-(2S,6R,10)-trimethyl-hendecanoyl-CoA [peroxisome]. (No1), encoded by HADHA and EHHADH and ECI1 and ECI2.
- 3(R)-hydroxy-(2S,6R,10)-trimethyl-hendecanoyl-CoA [peroxisome] + NAD+ [peroxisome] + 1.5288e-07 prot_Q08426 [extracellular] + 1.5288e-07 prot_P09110 [extracellular] + 1.5288e-07 prot_P51659 [extracellular] -> 3-oxo-(2S,6R,10R)-trimethyl-hendecanoyl-CoA [peroxisome] + H+ [peroxisome] + NADH [peroxisome]. (No1), encoded by ACAA1 and EHHADH and HSD17B4.
- 3-oxo-(2S,6R,10R)-trimethyl-hendecanoyl-CoA [peroxisome] + CoA [peroxisome] + 1.8769e-05 prot_P09110 [extracellular] + 1.8769e-05 prot_Q9ULV0 [extracellular] -> 4(R),8-dimethyl-nonanoyl-CoA [peroxisome] + propanoyl-CoA [peroxisome]. (No1), encoded by ACAA1 and MYO5B.
- 12.8601 prot_Q15067 [extracellular] + pmet_HMR_3512 [peroxisome] -> (2S,6R,10R)-trimethyl-(2E)-hendecenoyl-CoA [peroxisome] + H2O2 [peroxisome]. (No2), encoded by ACOX1.
- 12.8601 prot_Q15067 [extracellular] + pmet_HMR_3506 [peroxisome] -> (4R,8R,12R)-trimethyl-(2E)-tridecenoyl-CoA [peroxisome] + H2O2 [peroxisome]. (No2), encoded by ACOX1.
- 12.8601 prot_Q15067 [extracellular] + pmet_HMR_3498 [peroxisome] -> H2O2 [peroxisome] + trans-2,3-dehydropristanoyl-CoA [peroxisome]. (No2), encoded by ACOX1.
- (2S)-pristanoyl-CoA + AMP + PPi -> pmet_HMR_3489_REV in the peroxisome. (reversible) (arm), encoded by ACSL4 or ACOT2 or ACSL3 or ACSL1.
- 0.00023148 prot_O60488 [extracellular] + pmet_HMR_3489_REV [peroxisome] -> (2R,6S,10S)-pristanate [peroxisome] + ATP [peroxisome] + CoA [peroxisome]. (reversible) (No1), encoded by ACSL4.
- 8.4175e-07 prot_P49753 [extracellular] + pmet_HMR_3489_REV [peroxisome] -> (2R,6S,10S)-pristanate [peroxisome] + ATP [peroxisome] + CoA [peroxisome]. (reversible) (No2), encoded by ACOT2.
- 0.00023148 prot_O95573 [extracellular] + pmet_HMR_3489_REV [peroxisome] -> (2R,6S,10S)-pristanate [peroxisome] + ATP [peroxisome] + CoA [peroxisome]. (reversible) (No3), encoded by ACSL3.
- 0.00023148 prot_P33121 [extracellular] + pmet_HMR_3489_REV [peroxisome] -> (2R,6S,10S)-pristanate [peroxisome] + ATP [peroxisome] + CoA [peroxisome]. (reversible) (No4), encoded by ACSL1.
- (2S)-pristanoyl-CoA [peroxisome] + 4.5612e-06 prot_Q9UHK6 [extracellular] -> (2R)-pristanoyl-CoA [peroxisome]. (reversible) (No1), encoded by AMACR.
- (2R)-pristanoyl-CoA [peroxisome] + 4.5612e-06 prot_Q9UHK6 [extracellular] -> (2S)-pristanoyl-CoA [peroxisome]. (No1), encoded by AMACR.
- 8.4175e-07 prot_P49753 [extracellular] + pmet_HMR_3489 [peroxisome] -> (2S)-pristanoyl-CoA [peroxisome] + AMP [peroxisome] + PPi [peroxisome]. (No2), encoded by ACOT2.
- 0.0095785 prot_O95573 [extracellular] + pmet_HMR_3489 [peroxisome] -> (2S)-pristanoyl-CoA [peroxisome] + AMP [peroxisome] + PPi [peroxisome]. (No3), encoded by ACSL3.
- 0.0095785 prot_P33121 [extracellular] + pmet_HMR_3489 [peroxisome] -> (2S)-pristanoyl-CoA [peroxisome] + AMP [peroxisome] + PPi [peroxisome]. (No4), encoded by ACSL1.

Subsystem: Beta oxidation of phytanic acid (peroxisomal)